Lipids in Virgibacillus massiliensis Vm 5
Subsystem of EMBL GEMs Virgibacillus massiliensis Vm 5, a genome-scale metabolic model of Virgibacillus massiliensis Vm 5. It holds 6 reactions and 7 genes.
The model file names no subsystems; reactions are grouped by the subsystem or pathway that their identifiers have in BiGG, VMH, KEGG or MetaCyc, so a group may be only a fragment of its pathway.

1. Acetyl CoA C acyltransferase  decanoyl CoA, EC 2.3.1.16
   Acetyl-CoA + Decanoyl CoA <-> 3-Oxododecanoyl-CoA + Coenzyme A  (cytosol)
   Genes: WP_038243086.1

2. Acetyl CoA C acyltransferase  dodecanoyl CoA
   Acetyl-CoA + Dodecanoyl CoA n C120CoA <-> 3-Oxotetradecanoyl-CoA + Coenzyme A  (cytosol)
   Genes: WP_038243086.1

3. Acyl CoA dehydrogenase  2 methylbutnoyl CoA, EC 1.3.99.2
   O2 + 2 2-Methylbutanoyl-CoA -> 2 H2O + 2 Trans-2-Methylbut-2-enoyl-CoA  (cytosol)
   Genes: WP_021289232.1 or WP_038243087.1 or WP_038244009.1

4. Acyl CoA dehydrogenase  decanoyl CoA, EC 1.1.1, 1.3.99.3
   Nicotinamide adenine dinucleotide + Decanoyl CoA <-> Trans-Dec-2-enoyl-CoA + H+ + Nicotinamide adenine dinucleotide - reduced  (cytosol)
   Genes: WP_021289853.1 or WP_038242169.1

5. Acyl CoA dehydrogenase  dodecanoyl CoA
   Nicotinamide adenine dinucleotide + Dodecanoyl CoA n C120CoA <-> H+ + Nicotinamide adenine dinucleotide - reduced + Trans Dodec 2 enoyl CoA  (cytosol)
   Genes: WP_021289853.1 or WP_038242169.1

6. 3 hydroxyacyl CoA dehydrogenase
   Nicotinamide adenine dinucleotide + 3-Hydroxy-2-methylpropanoate -> H+ + Nicotinamide adenine dinucleotide - reduced + S Methylmalonate semialdehyde  (cytosol)
   Genes: WP_038243084.1

Genes: WP_038243086.1, WP_021289232.1, WP_038243087.1, WP_038244009.1, WP_021289853.1, WP_038242169.1, WP_038243084.1